AGORA2 Escherichia coli BW25113: Pentose and glucuronate interconversions
Organism: Escherichia coli BW25113
15 reactions and 13 genes.

reaction | equation | compartment | EC | gene rule | PMID
A5PISO: arabinose-5-phosphate isomerase | D-ribulose 5-phosphate(2-) <-> D-Arabinose 5-phosphate | cytosol | 5.3.1.13 | BW25113_RS16570 | -
ALTRH: altronate hydrolase | D-Altronate -> 2-Dehydro-3-deoxy-D-gluconate + Water | cytosol | 4.2.1.7 | BW25113_RS16055 | -
DDGLK: 2-dehydro-3-deoxygluconokinase | 2-Dehydro-3-deoxy-D-gluconate + ATP -> 2-Dehydro-3-deoxy-D-gluconate 6-phosphate + ADP + proton | cytosol | 2.7.1.178, 2.7.1.45 | BW25113_RS18280 | -
ARAI: L-arabinose isomerase | L-arabinose <-> L-Ribulose | cytosol | 5.3.1.4 | - | -
GUI1: glucuronate isomerase (D-glucuronate) | D-glucuronate <-> D-Fructuronate | cytosol | 5.3.1.12 | BW25113_RS16060 | -
MANAO: Mannonate oxidoreductase | D-Mannonate + Nicotinamide adenine dinucleotide <-> D-Fructuronate + proton + Nicotinamide adenine dinucleotide - reduced | cytosol | 1.1.1.57 | BW25113_RS08085 or BW25113_RS22495 | -
GUI2: glucuronate isomerase (D-galacturonate) | D-Galacturonate <-> D-Tagaturonate | cytosol | 5.3.1.12 | BW25113_RS16060 | -
TAGURr: tagaturonate reductase | D-Altronate + Nicotinamide adenine dinucleotide <-> proton + Nicotinamide adenine dinucleotide - reduced + D-Tagaturonate | cytosol | 1.1.1.58 | BW25113_RS07975 | -
KG6PDC: 3-keto-L-gulonate 6-phosphate decarboxylase | 3-keto-L-gulonate-6-phosphate + proton -> Carbon dioxide + L-Xylulose 5-phosphate | cytosol | 4.1.1.85 | BW25113_RS21800 | -
RB5PE: L-ribulose-5-phosphate 3-epimerase | L-Ribulose 5-phosphate <-> L-Xylulose 5-phosphate | cytosol | 5.1.3.22, 5.-.-.- | BW25113_RS21805 | -
MNNH: D-mannonate hydrolyase | D-Mannonate -> 2-Dehydro-3-deoxy-D-gluconate + Water | cytosol | 4.2.1.8 | BW25113_RS22490 | -
RBP4E: L-ribulose-phosphate 4-epimerase | L-Ribulose 5-phosphate <-> D-xylulose 5-phosphate(2-) | cytosol | 5.1.3.4 | BW25113_RS00310 | -
XYLI1: xylose isomerase | aldehydo-D-xylose <-> D-xylulose | cytosol | 5.3.1.5 | BW25113_RS18505 | -
3DGUR: 3-Dehydro-L-gulonate:NAD+ 2-oxidoreductase | 3-dehydro-L-gulonate + Nicotinamide adenine dinucleotide phosphate <-> (4R,5S)-4,5,6-trihydroxy-2,3-dioxohexanoate + proton + Nicotinamide adenine dinucleotide phosphate - reduced | cytosol | 1.1.1.130 | BW25113_RS18560 | -
DOGULNR: 2,3 dioxo-L-gulonate reductase | (4R,5S)-4,5,6-trihydroxy-2,3-dioxohexanoate + proton + Nicotinamide adenine dinucleotide - reduced -> 3-dehydro-L-gulonate + Nicotinamide adenine dinucleotide | cytosol | 1.1.1.- | BW25113_RS18560 | -

Genes: BW25113_RS18560, BW25113_RS16570, BW25113_RS16055, BW25113_RS18280, BW25113_RS16060, BW25113_RS21800, BW25113_RS08085, BW25113_RS22495, BW25113_RS22490, BW25113_RS21805, BW25113_RS00310, BW25113_RS07975, BW25113_RS18505